AGORA2 Staphylococcus aureus subsp aureus VRS7, a genome-scale metabolic model of Staphylococcus aureus subsp aureus VRS7: subsystems with one or two reactions

Polycyclic aromatic hydrocarbon degradation
1. Salicylate hydroxylase (EC 1.14.13.1)
   1-Hydroxy-2-naphthoate + 2 H+ + NADH + O2 => 1,2-Naphthalenediol + CO2 + H2O + NAD+  (cytosol)
   Genes: MQM_RS16590
2. salicylate,NADH:oxygen oxidoreductase (1-hydroxylating, decarboxylating), EC 1.14.13.1
   H+ + NADH + O2 + Salicylic acid, o-Hydroxybenzoic acid => Catechol + CO2 + H2O + NAD+  (cytosol)
   Genes: MQM_RS16590

Benzoate degradation
1. 4-oxalocrotonate tautomerase, EC 5.3.2.6
   2-Hydroxymuconate <=> 4-Oxalocrotonate  (cytosol)
   Genes: MQM_RS11550

Vitamin B6 metabolism
1. 4-Hydroxy-L-threonine synthase, EC 4.2.3.1
   H2O + O-Phospho-4-hydroxy-L-threonine => 4-Hydroxy-L-threonine + phosphate  (cytosol)
   Genes: MQM_RS11365
2. Pyridoxine biosynthesis glutamine amidotransferase, EC 2.4.2.-
   Glyceraldehyde 3-phosphate + L-glutamine + D-ribulose 5-phosphate(2-) => L-glutamate + 3 H2O + H+ + phosphate + Pyridoxal 5-phosphate  (cytosol)
   Genes: MQM_RS07175 or MQM_RS07170

Aminobenzoate degradation
1. 4-Nitrophenyl phosphate phosphohydrolase, EC 3.1.3.1, 3.1.3.2, 3.1.3.41
   4-nitrophenyl phosphate(2-) + H2O => H+ + phosphate + 4-Hydroxynitrobenzene, p-Nitrophenol  (cytosol)
   Genes: MQM_RS18365
2. Acylamide aminohydrolase, EC 3.5.1.4
   Benzamide + H2O => benzoate + Ammonium  (cytosol)
   Genes: MQM_RS15155

Methane metabolism
1. D-arabino-3-Hexulose 6-phosphate formaldehyde-lyase, EC 4.1.2.43
   formaldehyde + D-ribulose 5-phosphate(2-) <=> D-arabino-6-Phospho-hex-3-ulose  (cytosol)
   Genes: MQM_RS07440
2. 6-phospho-3-hexuloisomerase, EC 5.3.1.27
   D-arabino-6-Phospho-hex-3-ulose <=> D-Fructose 6-phosphate  (cytosol)
   Genes: MQM_RS07445

Oxidative phosphorylation
1. Cytochrome Cbb3 oxidase (Ubiquinol), EC 1.10.3.10
   4 H+ [cytosol] + 0.5 O2 [cytosol] + Ubiquinol-8 [cytosol] => H2O [cytosol] + 4 H+ [extracellular space] + Ubiquinone-8 [cytosol]
   Genes: 1116220.3.991_10.peg or 1116220.3.992_9.peg or 1116220.3.993_11.peg or 1116220.3.994_12.peg
2. Inorganic Diphosphatase, EC 3.6.1.1
   H2O + Diphosphate => H+ + 2 phosphate  (cytosol)
   Genes: MQM_RS14670

tRNA Charging
1. glutamyl-tRNA reductase, EC 1.2.1.70
   L-Glutamyl-tRNA(Glu) + H+ + NADPH => L-Glutamate 1-semialdehyde + NADP+ + tRNA (Glu)  (cytosol)
   Genes: MQM_RS13165
2. Glutamyl-tRNA synthetase, EC 6.1.1.17
   ATP + L-glutamate + tRNA (Glu) => AMP + L-Glutamyl-tRNA(Glu) + Diphosphate  (cytosol)
   Genes: MQM_RS07220

Miscellaneous
1. Carboxylic Acid Dissociation, EC 4.2.1.1
   CO2 + H2O <=> H+ + Bicarbonate  (cytosol)

Selenoamino acid metabolism
1. Cystathionine Gamma-Lyase, EC 4.4.1.1
   H2O + selenomethionine <=> 2-Oxobutanoate + Methaneselenol + Ammonium  (cytosol)
   Genes: 1116220.3.422.peg

Biosynthesis of siderophore group nonribosomal peptides
1. isochorismatase, EC 3.3.2.1
   H2O + Isochorismate => 2,3-Dihydro-2,3-dihydroxybenzoate + Pyruvate  (cytosol)
   Genes: MQM_RS18465

Nitrogen metabolism
1. nitric oxide dioxygenase, EC 1.14.12.17
   NADH + 2 Nitric oxide + 2 O2 => H+ + NAD+ + 2 Nitrate  (cytosol)
   Genes: 1116220.3.227_88.peg
2. nitric oxide dioxygenase, EC 1.14.12.17
   NADPH + 2 Nitric oxide + 2 O2 => H+ + NADP+ + 2 Nitrate  (cytosol)
   Genes: 1116220.3.227_88.peg

Lipoate metabolism
1. RE1944, EC 2.3.1.65
   ATP + Lipoate <=> lipoyl-AMP(1-) + Diphosphate  (cytosol)
   Genes: MQM_RS06225 or MQM_RS09715

Sulfur metabolism
1. sulfite reductase (NADPH2), EC 1.8.1.2
   5 H+ + 3 NADPH + Sulfite => 3 H2O + Hydrogen sulfide + 3 NADP+  (cytosol)
   Genes: 1116220.3.2522_15.peg
2. Thioredoxin reductase (EC 1.8.1.9)
   H+ + NADPH + Oxidized thioredoxin <=> NADP+ + Reduced thioredoxin  (cytosol)
   Genes: MQM_RS16935 or MQM_RS12190 or MQM_RS08465

Others
1. Peptide-methionine thioredoxin-disulfide S-oxidoreductase
   H2O + Peptide-L-methionine + Oxidized thioredoxin <=> Peptide-L-methionine (R)-S-oxide + Reduced thioredoxin  (cytosol)
   Genes: MQM_RS11870